Limonene and pinene degradation - Geothrix sp. L227-G1
KEGG pathway get00903
Organism: Geothrix sp. L227-G1 (Prokaryotes > Bacteria > Acidobacteriota > Geothrix)
Projected from a reference pathway through KEGG orthologs, so not all of it need apply to this organism.
Only part of this genome's gene assignments is listed here.
Class: Metabolism > Metabolism of terpenoids and polyketides

## Reactions
- Perillyl aldehyde => Perillic acid. Perillyl aldehyde + H2O + NAD+ <=> Perillic acid + NADH + H+ (R06366, EC 1.2.1.3). Catalysed by aldehyde dehydrogenase (NAD+): QOZ81_001666.
